Selenomonas_5 (cgj-tang/MAMBO_MCMC_run): Pentose phosphate pathway
Organism: an organism or community that the file does not name
8 reactions and 8 genes.
The model file names no subsystems; reactions are grouped by the subsystem or pathway that their identifiers have in BiGG, VMH, KEGG or MetaCyc, so a group may be only a fragment of its pathway.

1. 2-Deoxy-D-ribose 1-phosphate 1,5-phosphomutase (rxn01986_c0), EC 5.4.2.7
   deoxyribose-1-phosphate ⇌ deoxyribose-5-phosphate  (cytosol_0)
   Genes: kb|g.2532.peg.1937

2. 2-Deoxy-D-ribose-5-phosphate acetaldehyde-lyase (rxn00784_c0), EC 4.1.2.4
   deoxyribose-5-phosphate ⇌ Acetaldehyde + Glyceraldehyde3-phosphate  (cytosol_0)
   Genes: kb|g.2532.peg.911

3. Sedoheptulose-7-phosphate:D-glyceraldehyde-3-phosphate (rxn01200_c0), EC 2.2.1.1
   Glyceraldehyde3-phosphate + Sedoheptulose7-phosphate ⇌ ribose-5-phosphate + D-Xylulose5-phosphate  (cytosol_0)
   Genes: (kb|g.2532.peg.427) or (kb|g.2532.peg.45)

4. ATP:D-ribose-5-phosphate pyrophosphotransferase (rxn00770_c0), EC 2.7.6.1
   ATP + ribose-5-phosphate ⇌ AMP + PRPP  (cytosol_0)
   Genes: kb|g.2532.peg.902

5. D-Ribose-5-phosphate ketol-isomerase (rxn00777_c0), EC 5.3.1.6
   ribose-5-phosphate ⇌ D-Ribulose5-phosphate  (cytosol_0)
   Genes: kb|g.2532.peg.1492

6. D-Ribulose-5-phosphate 3-epimerase (rxn01116_c0), EC 5.1.3.1
   D-Ribulose5-phosphate ⇌ D-Xylulose5-phosphate  (cytosol_0)
   Genes: kb|g.2532.peg.885

7. D-Ribose 1,5-phosphomutase (rxn00778_c0), EC 5.4.2.2, 5.4.2.7
   Ribose 1-phosphate ⇌ ribose-5-phosphate  (cytosol_0)
   Genes: kb|g.2532.peg.1937

8. Sedoheptulose-7-phosphate:D-glyceraldehyde-3-phosphate (rxn01333_c0), EC 2.2.1.2
   Glyceraldehyde3-phosphate + Sedoheptulose7-phosphate ⇌ D-fructose-6-phosphate + D-Erythrose4-phosphate  (cytosol_0)
   Genes: kb|g.2532.peg.483

Genes: kb|g.2532.peg.427, kb|g.2532.peg.45, kb|g.2532.peg.483, kb|g.2532.peg.885, kb|g.2532.peg.1937, kb|g.2532.peg.902, kb|g.2532.peg.1492, kb|g.2532.peg.911